Organism: Bos taurus
Category: Metabolite Pathway / Metabolic
Propagated by homology from SMP0018534

Description:
A triglyceride (TG, triacylglycerol, TAG, or triacylglyceride) is an ester derived from glycerol and three fatty acids. Triglycerides are the main constituents of body fat in humans and other animals, as well as vegetable fat. They are also present in the blood to enable the bidirectional transference of adipose fat and blood glucose from the liver, and are a major component of human skin oils. (Wikipedia) De novo biosynthesis of triglycerides is also known as the phosphatidic acid pathway, and it is mainly associated with the liver and adipose tissue. All membrane-localized enzymes are coloured dark green in the image. First, dihydroxyacetone phosphate (or glycerone phosphate) from glycolysis is used by the cytosolic enzyme glycerol-3-phosphate dehydrogenase [NAD(+)] to synthesize sn-glycerol 3-phosphate. Second, the mitochondrial outer membrane enzyme glycerol-3-phosphate acyltransferase esterifies an acyl-group to the sn-1 position of sn-glycerol 3-phosphate to form 1-acyl-sn-glycerol 3-phosphate (lysophosphatidic acid or LPA). The next three steps are localized to the endoplasmic reticulum membrane. The enzyme 1-acyl-sn-glycerol-3-phosphate acyltransferase converts LPA into phosphatidic acid (1,2-diacyl-sn-glycerol 3-phosphate) by esterifying an acyl-group to the sn-2 position of the glycerol backbone. Next, magnesium-dependent phosphatidate phosphatase catalyzes the conversion of phosphatidic acid into diacylglycerol. Last, the enzyme diacylglycerol O-acyltransferase synthesizes triacylglycerol from diacylglycerol and a fatty acyl-CoA.

Reactions among these elements:
1. Dihydroxyacetone phosphate + NADH => Glycerol 3-phosphate + NAD; enzyme: Glycerol-3-phosphate dehydrogenase [NAD(+)], cytoplasmic (GPD1)
2. Stearoyl-CoA + Glycerol 3-phosphate => Coenzyme A + LysoPA(18:0/0:0); enzyme: Glycerol-3-phosphate acyltransferase (GNPAT), glycerol-3-phosphate acyltransferase
3. LysoPA(18:0/0:0) + Erucoyl-CoA => Coenzyme A + PA(18:0/22:1(13Z)); enzyme: 1-Acyl-sn-glycerol-3-phosphate acyltransferase (AGPAT1)
4. PA(18:0/22:1(13Z)) + Water => DG(18:0/22:1(13Z)/0:0) + Phosphate; enzyme: Phosphatidate phosphatase
5. DG(18:0/22:1(13Z)/0:0) + Docosanoyl-CoA => TG(18:0/22:1(13Z)/22:0) + Coenzyme A; enzyme: Diacylglycerol O-acyltransferase

Proteins:
Glycerol-3-phosphate dehydrogenase [NAD(+)], cytoplasmic (GPD1, Q5EA88)

Metabolites:
Coenzyme A; DG(18:0/22:1(13Z)/0:0); Dihydroxyacetone phosphate; Docosanoyl-CoA; Erucoyl-CoA; Glycerol 3-phosphate; Hydrogen Ion; LysoPA(18:0/0:0); NAD; NADH; PA(18:0/22:1(13Z)); Phosphate; Stearoyl-CoA; TG(18:0/22:1(13Z)/22:0); Water

References:
PMID 16305752, PMID 16276094, PMID 11860120, PMID 19393038, PMID 11827942, PMID 12077321

Pathway: De Novo Triacylglycerol Biosynthesis TG(18:0/22:1(13Z)/22:0) (SMP0152351)